One subsystem of Vibrio natriegens (jmcamza/biotech-strains-gems), a genome-scale metabolic model of Vibrio natriegens: 14 reactions and 2 genes.
The model file names no subsystems; reactions are grouped by the subsystem or pathway that their identifiers have in BiGG, VMH, KEGG or MetaCyc, so a group may be only a fragment of its pathway.

1. DPHAPC100
   CoA + C10:0-Medium-chain length Polyhydroxyalkanoate. => (R)-Hydroxydecanoyl-CoA + Medium-chain length Polyhydroxyalkanoate growing.  (cytosol)
   Genes: WP_065300549.1

2. PHAPC100
   (R)-Hydroxydecanoyl-CoA + Medium-chain length Polyhydroxyalkanoate growing. => CoA + C10:0-Medium-chain length Polyhydroxyalkanoate.  (cytosol)
   Genes: WP_014233788.1

3. PHAPC120
   (R)-3-Hydroxydodecanoyl-CoA + Medium-chain length Polyhydroxyalkanoate growing. => CoA + C12:0-Medium-chain length Polyhydroxyalkanoate.  (cytosol)
   Genes: WP_014233788.1

4. DPHAPC120
   CoA + C12:0-Medium-chain length Polyhydroxyalkanoate. => (R)-3-Hydroxydodecanoyl-CoA + Medium-chain length Polyhydroxyalkanoate growing.  (cytosol)
   Genes: WP_065300549.1

5. PHAPC121
   (R)-Hydroxydodecanoyl-5-en-CoA + Medium-chain length Polyhydroxyalkanoate growing. => CoA + C12:1-Medium-chain length Polyhydroxyalkanoate.  (cytosol)
   Genes: WP_014233788.1

6. DPHAPC121
   CoA + C12:1-Medium-chain length Polyhydroxyalkanoate. => (R)-Hydroxydodecanoyl-5-en-CoA + Medium-chain length Polyhydroxyalkanoate growing.  (cytosol)
   Genes: WP_065300549.1

7. PHAPC140
   (R)-3-hydroxytetradecanoyl-coa + Medium-chain length Polyhydroxyalkanoate growing. => CoA + C14:0-Medium-chain length Polyhydroxyalkanoate.  (cytosol)
   Genes: WP_014233788.1

8. DPHAPC140
   CoA + C14:0-Medium-chain length Polyhydroxyalkanoate. => (R)-3-hydroxytetradecanoyl-coa + Medium-chain length Polyhydroxyalkanoate growing.  (cytosol)
   Genes: WP_065300549.1

9. PHAPC141
   (R)-3-hydroxy-cis-myristol-7-eoyl-CoA + Medium-chain length Polyhydroxyalkanoate growing. => CoA + C14:1-Medium-chain length Polyhydroxyalkanoate.  (cytosol)
   Genes: WP_014233788.1

10. DPHAPC141
   CoA + C14:1-Medium-chain length Polyhydroxyalkanoate. => (R)-3-hydroxy-cis-myristol-7-eoyl-CoA + Medium-chain length Polyhydroxyalkanoate growing.  (cytosol)
   Genes: WP_065300549.1

11. PHAPC60
   (R)-Hydroxyhexanoyl-CoA + Medium-chain length Polyhydroxyalkanoate growing. => CoA + C6:0-Medium-chain length Polyhydroxyalkanoate  (cytosol)
   Genes: WP_014233788.1

12. DPHAPC60
   CoA + C6:0-Medium-chain length Polyhydroxyalkanoate => (R)-Hydroxyhexanoyl-CoA + Medium-chain length Polyhydroxyalkanoate growing.  (cytosol)
   Genes: WP_065300549.1

13. PHAPC80
   (R)-Hydroxyoctanoyl-CoA + Medium-chain length Polyhydroxyalkanoate growing. => CoA + C8:0-Medium-chain length Polyhydroxyalkanoate.  (cytosol)
   Genes: WP_014233788.1

14. DPHAPC80
   CoA + C8:0-Medium-chain length Polyhydroxyalkanoate. => (R)-Hydroxyoctanoyl-CoA + Medium-chain length Polyhydroxyalkanoate growing.  (cytosol)
   Genes: WP_065300549.1

Genes: WP_065300549.1, WP_014233788.1

Subsystem: PHAs Metabolism